Methane metabolism in Bordetella bronchialis
Subsystem of 463025.4 (emmamglass/ProbioticsAndWomensHealth), a genome-scale metabolic model of Bordetella bronchialis. It holds 11 reactions and 14 genes.
The model file names no subsystems; reactions are grouped by the subsystem or pathway that their identifiers have in BiGG, VMH, KEGG or MetaCyc, so a group may be only a fragment of its pathway.
The model names genes by KEGG entries, such as mmx:MmarC6_1172. These are probably homologs, not this organism's own genes.

- CO2 + 3 H+ + Reducedferredoxin <-> CO + H2O + Oxidizedferredoxin in the cytosol. carbon-monoxide,water:ferredoxin oxidoreductase (EC 1.2.7.4), encoded by mmx:MmarC6_1172.
- S-(Hydroxymethyl)glutathione + NAD <-> NADH + H+ + S-Formylglutathione in the cytosol. RXN-2962 (EC 1.-.-.-, 1.1.1.284), encoded by bbro:BAU06_00940 or acac:EYQ97_13520 or sli:Slin_4200.
- S-Formylglutathione + H2O <-> GSH + Formate + H+ in the cytosol. S-FORMYLGLUTATHIONE-HYDROLASE-RXN (EC 3.1.2.12), encoded by bbro:BAU06_00945.
- NADP + Formate -> NADPH + CO2 in the cytosol. Formate dehydrogenase (NADP+) (EC 1.17.1.10, 1.2.1.43), encoded by dov:DSCO28_53000 or glo:Glov_0661.
- 10-[(2S,3S,4R)-5-{[(1S)-1-carboxylatoethyl phosphonato]oxy}-2,3,4-trihydroxypentyl]-8-hydroxy- 2,4-dioxo-2H,3H,4H,10H-pyrimido[4,5-b]quinolin-3-ide + L-Glutamate + GTP -> Coenzyme F420-1 + Phosphate + GDP + H+ in the cytosol. L-glutamate:coenzyme F420-0 ligase (GDP-forming) (EC 6.3.2.31), encoded by fra:Francci3_0741.
- Coenzyme F420-1 + L-Glutamate + GTP -> Coenzyme F420 + Phosphate + GDP + H+ in the cytosol. L-glutamate:coenzyme F420-1 ligase (GDP-forming) (EC 6.3.2.34), encoded by fra:Francci3_0741.
- D-arabino-6-Phospho-hex-3-ulose <-> D-fructose-6-phosphate in the cytosol. D-Arabino-Hex-3-Ulose-6-Phosphate Isomerase (EC 5.3.1.27), encoded by apak:AP3564_06150.
- D-fructose-1,6-bisphosphate + H2O <-> Phosphate + D-fructose-6-phosphate in the cytosol. Fructose-1,6-Bisphosphatase, Putative / D-Fructose-1,6-Bisphosphate 1-Phosphohydrolase, Putative / Fbpase, Putative (EC 3.1.3.11), encoded by bbro:BAU06_16745.
- Glycerone-phosphate + Glyceraldehyde3-phosphate <-> D-fructose-1,6-bisphosphate in the cytosol. Fructose-Bisphosphate Aldolase, Putative (EC 4.1.2.13), encoded by bbro:BAU06_05100.
- Methanamine + L-Glutamate <-> N-Methyl-L-glutamate + NH3 in the cytosol. Methylamine:L-glutamate N-methyltransferase (EC 2.1.1.21), encoded by tvr:TVD_07390.
- H4MPT + L-Serine <-> 5,10-Methylenetetrahydromethanopterin + H2O + Glycine in the cytosol. 5,10-methylenetetrahydromethanopterin:glycine hydroxymethyltransferase (EC 2.1.2.-, 2.1.2.1), encoded by aji:C0Z10_10315 or bbro:BAU06_22475.

Genes: mmx:MmarC6_1172, bbro:BAU06_00945, bbro:BAU06_00940, acac:EYQ97_13520, sli:Slin_4200, fra:Francci3_0741, dov:DSCO28_53000, glo:Glov_0661, bbro:BAU06_16745, apak:AP3564_06150, bbro:BAU06_05100, tvr:TVD_07390, aji:C0Z10_10315, bbro:BAU06_22475